Pathway: Glycerolipid metabolism - Bacillus cereus 03BB102
KEGG pathway bcx00561
Organism: Bacillus cereus 03BB102 (Prokaryotes > Bacteria > Bacilli > Bacillus)
The steps and any description are KEGG's general ones. This genome's genes are matched to them by orthology.
Class: Metabolism > Lipid metabolism

Acylglycerol degradation (module M00098, partly present):
Step 1: Triacylglycerol => 1,2-Diacyl-sn-glycerol. Triacylglycerol + H2O <=> 1,2-Diacyl-sn-glycerol + Fatty acid (R02250, EC 3.1.1.3). Catalysed by triacylglycerol lipase: BCA_2697, BCA_4997.
Step 2: 1,2-Diacyl-sn-glycerol => 1-Acylglycerol. 1,2-Diacyl-sn-glycerol + H2O <=> 1-Acylglycerol + Fatty acid (R02687, EC 3.1.1.3). Catalysed by triacylglycerol lipase: BCA_2697, BCA_4997.
Step 3: 1-Acylglycerol => Glycerol. Reaction R01351. No gene is listed for this step.

Further reactions:
- 1-Acyl-sn-glycerol 3-phosphate => Phosphatidate. Phosphatidate + CoA <=> 1-Acyl-sn-glycerol 3-phosphate + Acyl-CoA (R02241, EC 2.3.1.51). Catalysed by 1-acyl-sn-glycerol-3-phosphate acyltransferase: BCA_2325, BCA_0253.
- Glycerol => sn-Glycerol 3-phosphate. ATP + Glycerol <=> ADP + sn-Glycerol 3-phosphate (R00847, EC 2.7.1.30). Catalysed by glycerol kinase: glpK (BCA_1064).
- Acyl phosphate + sn-Glycerol 3-phosphate => 1-Acyl-sn-glycerol 3-phosphate. Acyl phosphate + sn-Glycerol 3-phosphate <=> 1-Acyl-sn-glycerol 3-phosphate + Orthophosphate (R12241, EC 2.3.1.275). Catalysed by acyl phosphate:glycerol-3-phosphate acyltransferase: plsY (BCA_3697).
- 1,2-Diacyl-sn-glycerol => Phosphatidate. ATP + 1,2-Diacyl-sn-glycerol <=> ADP + Phosphatidate (R02240, EC 2.7.1.107). Catalysed by diacylglycerol kinase (ATP): BCA_0396.
- 1,2-Diacyl-sn-glycerol => 3-D-Glucosyl-1,2-diacylglycerol. UDP-glucose + 1,2-Diacyl-sn-glycerol <=> UDP + 3-D-Glucosyl-1,2-diacylglycerol (R02689, EC 2.4.1.315). Catalysed by processive 1,2-diacylglycerol beta-glucosyltransferase: BCA_0530.
- 3-D-Glucosyl-1,2-diacylglycerol => Diglucosyldiacylglycerol. 3-D-Glucosyl-1,2-diacylglycerol + UDP-glucose <=> Diglucosyldiacylglycerol + UDP (R04377, EC 2.4.1.315). Catalysed by processive 1,2-diacylglycerol beta-glucosyltransferase: BCA_0530.
- Diglucosyldiacylglycerol => Glycerophosphoglycoglycerolipid. Phosphatidylglycerol + Diglucosyldiacylglycerol <=> 1,2-Diacyl-sn-glycerol + Glycerophosphoglycoglycerolipid (R05081, EC 2.7.8.20). Catalysed by lipoteichoic acid synthase: BCA_3019, BCA_1472, BCA_3861, BCA_5370.
- alpha-Kojibiosyldiacylglycerol => Glycerophosphoglycoglycerolipid. Phosphatidylglycerol + alpha-Kojibiosyldiacylglycerol <=> 1,2-Diacyl-sn-glycerol + Glycerophosphoglycoglycerolipid (R10849, EC 2.7.8.20). Catalysed by lipoteichoic acid synthase: BCA_3019, BCA_1472, BCA_3861, BCA_5370.
- Glycerone => Glycerone phosphate. ATP + Glycerone <=> ADP + Glycerone phosphate (R01011, EC 2.7.1.29). Catalysed by triose/dihydroxyacetone kinase / FAD-AMP lyase (cyclizing): BCA_1007.
- D-Glyceraldehyde <=> D-Glycerate. D-Glyceraldehyde + NAD+ + H2O <=> D-Glycerate + NADH + H+ (R01752, EC 1.2.1.3). Catalysed by aldehyde dehydrogenase (NAD+): dhaS (BCA_3648), BCA_1336, BCA_2912.
- D-Glycerate => 2-Phospho-D-glycerate. D-Glycerate + ATP <=> 2-Phospho-D-glycerate + ADP (R08572, EC 2.7.1.165). Catalysed by glycerate 2-kinase: BCA_2294, BCA_0195.
- Acyl-[acyl-carrier protein] => Acyl phosphate. Acyl-[acyl-carrier protein] + Orthophosphate <=> Acyl phosphate + Acyl-carrier protein (R12240, EC 2.3.1.274). Catalysed by phosphate acyltransferase: plsX (BCA_3953).
